One subsystem of Published model iJN678, a genome-scale metabolic model of Synechocystis sp. PCC 6803: 2 reactions and 2 genes.
The model file names no subsystems; reactions are grouped by the subsystem or pathway that their identifiers have in BiGG, VMH, KEGG or MetaCyc, so a group may be only a fragment of its pathway.

1. 3,4-Dihydroxyphenylethyleneglycol_NAD+ oxidoreductase, EC 1.1.1.1
   3,4-Dihydroxymandelaldehyde + H+ + NADH ⇌ 3,4-Dihydroxyphenylethyleneglycol + NAD+  (cytosplasm)
   Genes: sll0990

2. 4-Hydroxyphenylpyruvate_oxygen oxidoreductase, EC 1.13.11.27
   3-(4-Hydroxyphenyl)pyruvate + O2 → CO2 + Homogentisate  (cytosplasm)
   Genes: slr0090

Genes: sll0990, slr0090

Subsystem: Tyrosine metabolism